The Consensus Genome-Scale Metabolic Model of Yeast (hongzhonglu/digital_cell_course): Growth
Organism: Saccharomyces cerevisiae S288C
9 reactions.

reaction | equation | compartment | EC | gene rule | PMID
r_2108: lipid pseudoreaction - merge | lipid backbone + lipid chain → lipid | cytoplasm | - | - | 18687109
r_4041: biomass pseudoreaction | 55.3 ATP + 55.3 H2O + lipid + protein + carbohydrate + RNA + DNA + cofactor + ion → 55.3 ADP + biomass + 55.3 H+ + 55.3 phosphate | cytoplasm | - | - | -
r_4046: non-growth associated maintenance reaction | ATP + H2O → ADP + H+ + phosphate | cytoplasm | - | - | -
r_4047: protein pseudoreaction | 0.527012 Ala-tRNA(Ala) + 0.184592 Arg-tRNA(Arg) + 0.11682 Asn-tRNA(Asn) + 0.341731 Asp-tRNA(Asp) + 0.00758126 Cys-tRNA(Cys) + 0.12107 Gln-tRNA(Gln) + 0.34667 Glu-tRNA(Glu) + 0.333575 Gly-tRNA(Gly) + 0.0761572 His-tRNA(His) + 0.22135 Ile-tRNA(Ile) + 0.340467 Leu-tRNA(Leu) + 0.328751 Lys-tRNA(Lys) + 0.0582379 Met-tRNA(Met) + 0.153808 Phe-tRNA(Phe) + 0.189187 Pro-tRNA(Pro) + 0.212964 Ser-tRNA(Ser) + 0.219857 Thr-tRNA(Thr) + 0.0326224 Trp-tRNA(Trp) + 0.117165 Tyr-tRNA(Tyr) + 0.30394 Val-tRNA(Val) → 0.527012 tRNA(Ala) + 0.184592 tRNA(Arg) + 0.11682 tRNA(Asn) + 0.341731 tRNA(Asp) + 0.00758126 tRNA(Cys) + 0.12107 tRNA(Gln) + 0.34667 tRNA(Glu) + 0.333575 tRNA(Gly) + 0.0761572 tRNA(His) + 0.22135 tRNA(Ile) + 0.340467 tRNA(Leu) + 0.328751 tRNA(Lys) + 0.0582379 tRNA(Met) + 0.153808 tRNA(Phe) + 0.189187 tRNA(Pro) + 0.212964 tRNA(Ser) + 0.219857 tRNA(Thr) + 0.0326224 tRNA(Trp) + 0.117165 tRNA(Tyr) + 0.30394 tRNA(Val) + protein | cytoplasm | - | - | -
r_4048: carbohydrate pseudoreaction | 0.748515 (1->3)-beta-D-glucan [cell envelope] + 0.250092 (1->6)-beta-D-glucan [cell envelope] + 0.361415 glycogen [cytoplasm] + 0.71094 mannan [cytoplasm] + 0.138276 trehalose [cytoplasm] → carbohydrate [cytoplasm] | several | - | - | -
r_4049: RNA pseudoreaction | 0.0445348 AMP + 0.0432762 CMP + 0.0445348 GMP + 0.0579921 UMP → RNA | cytoplasm | - | - | -
r_4050: DNA pseudoreaction | 0.0036 dAMP + 0.0024 dCMP + 0.0024 dGMP + 0.0036 dTMP → DNA | cytoplasm | - | - | -
r_4598: cofactor pseudoreaction | 0.00019 CoA + 1e-05 FAD + 0.00265 NAD + 0.00015 NADH + 0.00057 NADP(+) + 0.0027 NADPH + 0.00099 riboflavin + 1.2e-06 TDP + 6.34e-05 THF + 1e-06 heme a → cofactor | cytoplasm | - | - | -
r_4599: ion pseudoreaction | 3.04e-05 iron(2+) + 0.00363 potassium + 0.00397 sodium + 0.02 sulphate + 0.00129 chloride + 0.00273 Mn(2+) + 0.000748 Zn(2+) + 0.000217 Ca(2+) + 0.00124254 Mg(2+) + 0.000659 Cu2(+) → ion | cytoplasm | - | - | -